AGORA2 Olsenella sp SIT9: Glutathione metabolism
Organism: Olsenella sp SIT9
3 reactions and 4 genes.
Reactions are grouped by the subsystem they have in other AGORA2 strains.

reaction | equation | compartment | EC | gene rule | PMID
AMPTASECG: Alanyl Aminopeptidase (Cys-Gly) | L-cysteinylglycine + H2O → L-cysteine + Glycine | cytoplasm | 3.4.11.1, 3.4.11.2, 3.4.11.23, 3.4.13.-, 3.4.13.18 | BN3001_RS07285 or BN3001_RS01095 or BN3001_RS05220 | -
GGTA: Gamma-glutamyltransferase | L-cysteinylglycine + L-glutamate → Reduced glutathione + H2O | cytoplasm | 2.3.2.2 | - | -
GTHP: Glutathione Peroxidase | 2 Reduced glutathione + Hydrogen peroxide → Oxidized glutathione + 2 H2O | cytoplasm | 1.11.1.9 | BN3001_RS01370 | -

Genes: BN3001_RS07285, BN3001_RS01095, BN3001_RS05220, BN3001_RS01370